AGORA 1.03 Faecalibacterium cf. prausnitzii KLE1255: Glycine, serine, alanine, and threonine metabolism
Organism: Faecalibacterium cf. prausnitzii KLE1255
17 reactions and 17 genes.

1. L-2-amino-3-oxobutanoate decarboxylation (spontaneous) (AOBUTDs), EC 1.1.1.381
   L-2-amino-3-oxobutanoic acid + H+ → ammonioacetone + CO2  (cytosol)

2. aspartate kinase, irreversible (ASPKi)
   L-aspartate(1-) + ATP → 4-Phospho-L-aspartate + ADP  (cytosol)
   Genes: 748224.3.peg.1300 or 748224.3.peg.2473

3. aspartate-semialdehyde dehydrogenase (ASAD), EC 1.2.1.11
   L-Aspartate 4-semialdehyde + NADP+ + phosphate ⇌ 4-Phospho-L-aspartate + H+ + NADPH  (cytosol)
   Genes: 748224.3.peg.1304

4. Choline sulfate sulfohydrolase (CHOLSH), EC 3.1.6.6
   Choline sulfate + H2O → Choline + H+ + sulfate  (cytosol)
   Genes: 748224.3.peg.1016

5. glycerate dehydrogenase (GLYD)
   H+ + 3-hydroxypyruvate + NADH ⇌ D-glycerate + NAD+  (cytosol)
   Genes: 748224.3.peg.1180

6. Glycerate dehydrogenase (NADP) (GLYDy)
   H+ + 3-hydroxypyruvate + NADPH ⇌ D-glycerate + NADP+  (cytosol)
   Genes: 748224.3.peg.1180

7. homoserine dehydrogenase (NADH) (HSDx)
   L-homoserine + NAD+ ⇌ L-Aspartate 4-semialdehyde + H+ + NADH  (cytosol)
   Genes: 748224.3.peg.2471

8. homoserine dehydrogenase (NADPH) (HSDy), EC 1.1.1.3
   L-homoserine + NADP+ ⇌ L-Aspartate 4-semialdehyde + H+ + NADPH  (cytosol)
   Genes: 748224.3.peg.2471

9. homoserine kinase (HSK), EC 2.7.1.39
   ATP + L-homoserine → ADP + H+ + O-phosphonato-L-homoserine(2-)  (cytosol)
   Genes: 748224.3.peg.2072 or 748224.3.peg.2472

10. Threonine Synthase (THRS), EC 4.2.3.1
   H2O + O-phosphonato-L-homoserine(2-) → phosphate + L-threonine  (cytosol)
   Genes: 748224.3.peg.1235

11. Threonine aldolase (THRAi)
   L-threonine → acetaldehyde + Glycine  (cytosol)
   Genes: 748224.3.peg.2197

12. Glycine Hydroxymethyltransferase, Reversible (GHMT2r), EC 2.1.2.1
   L-serine + 5,6,7,8-Tetrahydrofolate ⇌ Glycine + H2O + 5,10-Methylenetetrahydrofolate  (cytosol)
   Genes: 748224.3.peg.1268

13. L-Threonine Deaminase (THRD_L), EC 4.3.1.19
   L-threonine → 2-Oxobutanoate + Ammonium  (cytosol)
   Genes: 748224.3.peg.1349

14. 3-Phospho-D-glycerateNAD+ 2-oxidoreductase (PGCDr)
   3-Phospho-D-glycerate + NAD+ ⇌ 3-phosphonatooxypyruvate(3-) + H+ + NADH  (cytosol)
   Genes: 748224.3.peg.1005 or 748224.3.peg.1850 or 748224.3.peg.694

15. Phosphoserine Transaminase (PSERT), EC 2.6.1.52
   3-phosphonatooxypyruvate(3-) + L-glutamate(1-) → 2-Oxoglutarate + O-Phospho-L-serine  (cytosol)
   Genes: 748224.3.peg.1851

16. Phosphoserine Phosphatase (L-Serine) (PSP_L), EC 3.1.3.3
   H2O + O-Phospho-L-serine → phosphate + L-serine  (cytosol)

17. sarcosine oxidase (SARCOX), EC 1.5.3.1
   H2O + O2 + Sarcosine → formaldehyde + Glycine + Hydrogen peroxide  (cytosol)
   Genes: 748224.3.peg.1677

Genes: 748224.3.peg.1304, 748224.3.peg.1300, 748224.3.peg.2473, 748224.3.peg.1016, 748224.3.peg.1268, 748224.3.peg.1180, 748224.3.peg.2471, 748224.3.peg.2072, 748224.3.peg.2472, 748224.3.peg.1005, 748224.3.peg.1850, 748224.3.peg.694, 748224.3.peg.1851, 748224.3.peg.1677, 748224.3.peg.2197, 748224.3.peg.1349, 748224.3.peg.1235